Caprolactam degradation in Bacteroides salanitronis (strain DSM 18170 / JCM 13567 / BL78)
Subsystem of Path2Models BMID000000141882, a genome-scale metabolic model of Bacteroides salanitronis (strain DSM 18170 / JCM 13567 / BL78). It holds 1 reaction.
The model assigns no subsystems; reactions are grouped by the KEGG pathway of their KEGG reaction, so a group may be only a fragment of its pathway. Arrows are two-way because the pipeline did not curate directions.

1. (S)-3-hydroxyacyl-CoA:NAD+ oxidoreductase (MNXR60328_i), EC 1.1.1.157, 1.1.1.35
   H(+) + NADH(2-) + 3-oxoadipyl-CoA(5-) <=> 3-hydroxyadipyl-CoA + NAD(+)  (intracellular)
   KEGG R06941